Pathway: Biosynthesis of secondary metabolites - Cyanothece sp. PCC 7425 (part 3 of 3)
KEGG pathway cyn01110
Organism: Cyanothece sp. PCC 7425 (Prokaryotes > Bacteria > Cyanobacteriota > Cyanothece)
The steps and any description are KEGG's general ones. This genome's genes are matched to them by orthology.

## Further reactions
  Phosphatidate <=> 1-Acyl-sn-glycerol 3-phosphate. Phosphatidate + CoA <=> 1-Acyl-sn-glycerol 3-phosphate + Acyl-CoA (R02241, EC 2.3.1.51). Catalysed by 1-acyl-sn-glycerol-3-phosphate acyltransferase: Cyan7425_3412, Cyan7425_4391.
  1,2-Diacyl-sn-glycerol <=> Phosphatidate. ATP + 1,2-Diacyl-sn-glycerol <=> ADP + Phosphatidate (R02240, EC 2.7.1.107). Catalysed by diacylglycerol kinase (ATP): Cyan7425_4493.
  Links Triacylglycerol and 1,2-Diacyl-sn-glycerol. Triacylglycerol + CoA <=> 1,2-Diacyl-sn-glycerol + Acyl-CoA (R02251, EC 2.3.1.20). Catalysed by diacylglycerol/phytol O-acyltransferase: Cyan7425_3690.
  Links 1,2-Diacyl-sn-glycerol and Sulfoquinovosyldiacylglycerol. UDP-6-sulfoquinovose + 1,2-Diacyl-sn-glycerol <=> Sulfoquinovosyldiacylglycerol + UDP (R06867). Catalysed by sulfoquinovosyltransferase: Cyan7425_4643.
  ADP <=> ATP. ATP + NDP <=> ADP + Nucleoside triphosphate (R00331, EC 2.7.4.6). Catalysed by nucleoside-diphosphate kinase: Cyan7425_3912.
  L-Glutamate 5-semialdehyde <=> L-Glutamyl 5-phosphate. L-Glutamate 5-semialdehyde + Orthophosphate + NADP+ <=> L-Glutamyl 5-phosphate + NADPH + H+ (R03313, EC 1.2.1.41). Catalysed by glutamate-5-semialdehyde dehydrogenase: Cyan7425_4304, Cyan7425_4717.
  N-Acetyl-L-glutamate 5-semialdehyde <=> N-Acetyl-L-glutamate 5-phosphate. N-Acetyl-L-glutamate 5-semialdehyde + Orthophosphate + NADP+ <=> N-Acetyl-L-glutamate 5-phosphate + NADPH + H+ (R03443, EC 1.2.1.38). Catalysed by N-acetyl-gamma-glutamyl-phosphate reductase: Cyan7425_2538.
  N-Methylputrescine <=> 1-Methylpyrrolinium. N-Methylputrescine + Oxygen + H+ <=> 1-Methylpyrrolinium + Hydrogen peroxide + Ammonia (R04027, EC 1.4.3.21). Catalysed by primary-amine oxidase: Cyan7425_1871.
  L-Ornithine <=> L-Proline. L-Ornithine <=> L-Proline + Ammonia (R00671, EC 4.3.1.12). Catalysed by arginine dihydrolase / ornithine cyclodeaminase: Cyan7425_3854.
  sn-Glycerol 3-phosphate <=> Glycerone phosphate. sn-Glycerol 3-phosphate + NAD+ <=> Glycerone phosphate + NADH + H+ (R00842, EC 1.1.1.94). Catalysed by glycerol-3-phosphate dehydrogenase (NAD(P)+): Cyan7425_2777.
  sn-Glycerol 3-phosphate <=> Glycerone phosphate. sn-Glycerol 3-phosphate + NADP+ <=> Glycerone phosphate + NADPH + H+ (R00844, EC 1.1.1.94). Catalysed by glycerol-3-phosphate dehydrogenase (NAD(P)+): Cyan7425_2777.
  sn-Glycerol 3-phosphate <=> 1-Acyl-sn-glycerol 3-phosphate. Acyl phosphate + sn-Glycerol 3-phosphate <=> 1-Acyl-sn-glycerol 3-phosphate + Orthophosphate (R12241, EC 2.3.1.275). Catalysed by acyl phosphate:glycerol-3-phosphate acyltransferase: Cyan7425_0247.
  D-Ribulose 5-phosphate <=> D-Xylulose 5-phosphate (R01529, EC 5.1.3.1). Catalysed by ribulose-phosphate 3-epimerase: Cyan7425_1996.
  2-Polyprenyl-6-methoxyphenol <=> 2-Polyprenyl-6-methoxy-1,4-benzoquinone. 2-Polyprenyl-6-methoxyphenol + Oxygen <=> 2-Polyprenyl-6-methoxy-1,4-benzoquinone + H2O (R08773, EC 1.14.13.-). Catalysed by 2-octaprenyl-6-methoxyphenol hydroxylase: Cyan7425_2117.
  D-Fructose 6-phosphate <=> D-Fructose 1,6-bisphosphate. ATP + D-Fructose 6-phosphate <=> ADP + D-Fructose 1,6-bisphosphate (R00756, EC 2.7.1.11). Catalysed by ATP-dependent phosphofructokinase / diphosphate-dependent phosphofructokinase: Cyan7425_2651, Cyan7425_4626.
  D-Fructose 1,6-bisphosphate <=> Glycerone phosphate + D-Glyceraldehyde 3-phosphate (R01068, EC 4.1.2.13). Catalysed by fructose-bisphosphate aldolase, class I: Cyan7425_2028; fructose-bisphosphate aldolase, class II: Cyan7425_2029.
  D-Glyceraldehyde 3-phosphate <=> Glycerone phosphate (R01015, EC 5.3.1.1). Catalysed by triosephosphate isomerase (TIM): Cyan7425_3369.
  D-Glyceraldehyde 3-phosphate <=> 3-Phospho-D-glyceroyl phosphate. D-Glyceraldehyde 3-phosphate + Orthophosphate + NAD+ <=> 3-Phospho-D-glyceroyl phosphate + NADH + H+ (R01061, EC 1.2.1.12, 1.2.1.59). Catalysed by glyceraldehyde 3-phosphate dehydrogenase (phosphorylating): Cyan7425_0425; glyceraldehyde-3-phosphate dehydrogenase (NAD(P)+) (phosphorylating): Cyan7425_0946.
  D-Glyceraldehyde 3-phosphate <=> 3-Phospho-D-glyceroyl phosphate. D-Glyceraldehyde 3-phosphate + Orthophosphate + NADP+ <=> 3-Phospho-D-glyceroyl phosphate + NADPH + H+ (R01063, EC 1.2.1.59). Catalysed by glyceraldehyde-3-phosphate dehydrogenase (NAD(P)+) (phosphorylating): Cyan7425_0946.
  D-Glyceraldehyde 3-phosphate + D-Fructose 6-phosphate <=> D-Erythrose 4-phosphate + D-Xylulose 5-phosphate. D-Fructose 6-phosphate + D-Glyceraldehyde 3-phosphate <=> D-Erythrose 4-phosphate + D-Xylulose 5-phosphate (R01067, EC 2.2.1.1). Catalysed by transketolase: Cyan7425_4511.
  D-Glyceraldehyde 3-phosphate + Sedoheptulose 7-phosphate <=> D-Xylulose 5-phosphate + D-Ribose 5-phosphate. Sedoheptulose 7-phosphate + D-Glyceraldehyde 3-phosphate <=> D-Ribose 5-phosphate + D-Xylulose 5-phosphate (R01641, EC 2.2.1.1). Catalysed by transketolase: Cyan7425_4511.
  D-Ribose 5-phosphate <=> 5-Phospho-alpha-D-ribose 1-diphosphate. ATP + D-Ribose 5-phosphate <=> AMP + 5-Phospho-alpha-D-ribose 1-diphosphate (R01049, EC 2.7.6.1). Catalysed by ribose-phosphate pyrophosphokinase: Cyan7425_4733.
  D-Ribose 5-phosphate <=> D-Ribulose 5-phosphate (R01056, EC 5.3.1.6). Catalysed by ribose 5-phosphate isomerase A: Cyan7425_4885.
  D-Glyceraldehyde 3-phosphate + Sedoheptulose 7-phosphate <=> D-Erythrose 4-phosphate + D-Fructose 6-phosphate. Sedoheptulose 7-phosphate + D-Glyceraldehyde 3-phosphate <=> D-Erythrose 4-phosphate + D-Fructose 6-phosphate (R08575, EC 2.2.1.2). Catalysed by transaldolase: Cyan7425_2813, Cyan7425_3428.
  D-Fructose 6-phosphate <=> D-Fructose 1,6-bisphosphate. D-Fructose 1,6-bisphosphate + H2O <=> D-Fructose 6-phosphate + Orthophosphate (R00762, EC 3.1.3.11). Catalysed by fructose-1,6-bisphosphatase I: Cyan7425_3429; fructose-1,6-bisphosphatase II / sedoheptulose-1,7-bisphosphatase: Cyan7425_3502.
  D-Fructose 6-phosphate <=> D-Fructose 1,6-bisphosphate. Diphosphate + D-Fructose 6-phosphate <=> Orthophosphate + D-Fructose 1,6-bisphosphate (R00764, EC 2.7.1.90). Catalysed by ATP-dependent phosphofructokinase / diphosphate-dependent phosphofructokinase: Cyan7425_2651, Cyan7425_4626.
  2-Oxoadipate <=> Glutaryl-CoA. 2-Oxoadipate + CoA + NAD+ <=> Glutaryl-CoA + CO2 + NADH + H+ (R01933, EC 1.2.1.-). Catalysed by dihydrolipoyl dehydrogenase: Cyan7425_5041.
  Indole <=> L-Tryptophan. L-Serine + Indole <=> L-Tryptophan + H2O (R00674, EC 4.2.1.20). Catalysed by tryptophan synthase alpha chain: Cyan7425_1463; tryptophan synthase beta chain: Cyan7425_4724.
  Urea <=> Urea-1-carboxylate. ATP + Urea + HCO3- <=> ADP + Orthophosphate + Urea-1-carboxylate (R00774, EC 6.3.4.6). Catalysed by urea/guanidine carboxylase: Cyan7425_2304.
  Urea-1-carboxylate <=> CO2. Urea-1-carboxylate + H2O <=> 2 CO2 + 2 Ammonia (R00005, EC 3.5.1.54). Catalysed by allophanate hydrolase: Cyan7425_3252.
  L-Arginine <=> Agmatine. L-Arginine <=> Agmatine + CO2 (R00566, EC 4.1.1.19). Catalysed by arginine decarboxylase: Cyan7425_3934.
  Agmatine <=> N-Carbamoylputrescine. Agmatine + H2O <=> N-Carbamoylputrescine + Ammonia (R01416, EC 3.5.3.12). Catalysed by agmatine deiminase: Cyan7425_2586.
  Isocitrate <=> Oxalosuccinate. Isocitrate + NADP+ <=> Oxalosuccinate + NADPH + H+ (R01899, EC 1.1.1.42). Catalysed by isocitrate dehydrogenase: Cyan7425_2071.
  Oxalosuccinate <=> 2-Oxoglutarate. Oxalosuccinate <=> 2-Oxoglutarate + CO2 (R00268, EC 1.1.1.42). Catalysed by isocitrate dehydrogenase: Cyan7425_2071.
  (S)-Malate <=> Oxaloacetate. (S)-Malate + Quinone <=> Oxaloacetate + Hydroquinone (R00361, EC 1.1.5.4). Catalysed by malate dehydrogenase (quinone): Cyan7425_3629.
  (S)-Malate <=> Fumarate. (S)-Malate <=> Fumarate + H2O (R01082, EC 4.2.1.2). Catalysed by fumarate hydratase, class II: Cyan7425_2731.
  D-Glucose 1-phosphate <=> alpha-D-Glucose 6-phosphate (R00959, EC 5.4.2.2). Catalysed by phosphoglucomutase: Cyan7425_0424.
  alpha-D-Glucose 6-phosphate <=> beta-D-Glucose 6-phosphate (R02739, EC 5.3.1.9). Catalysed by glucose-6-phosphate isomerase: Cyan7425_0747.
  beta-D-Glucose 6-phosphate <=> D-Glucono-1,5-lactone 6-phosphate. beta-D-Glucose 6-phosphate + NADP+ <=> D-Glucono-1,5-lactone 6-phosphate + NADPH + H+ (R02736, EC 1.1.1.363, 1.1.1.49). Catalysed by glucose-6-phosphate 1-dehydrogenase: Cyan7425_3427.
  D-Glucono-1,5-lactone 6-phosphate <=> 6-Phospho-D-gluconate. D-Glucono-1,5-lactone 6-phosphate + H2O <=> 6-Phospho-D-gluconate (R02035, EC 3.1.1.31). Catalysed by 6-phosphogluconolactonase: Cyan7425_2709.
  6-Phospho-D-gluconate <=> D-Ribulose 5-phosphate. 6-Phospho-D-gluconate + NADP+ <=> D-Ribulose 5-phosphate + CO2 + NADPH + H+ (R01528, EC 1.1.1.44). Catalysed by 6-phosphogluconate dehydrogenase: Cyan7425_1582.
  6-Phospho-D-gluconate <=> D-Ribulose 5-phosphate. 6-Phospho-D-gluconate + NAD+ <=> D-Ribulose 5-phosphate + CO2 + NADH + H+ (R10221, EC 1.1.1.343). Catalysed by 6-phosphogluconate dehydrogenase: Cyan7425_1582.
  beta-D-Glucose 6-phosphate <=> D-Glucono-1,5-lactone 6-phosphate. beta-D-Glucose 6-phosphate + NAD+ <=> D-Glucono-1,5-lactone 6-phosphate + NADH + H+ (R10907, EC 1.1.1.363). Catalysed by glucose-6-phosphate 1-dehydrogenase: Cyan7425_3427.
  alpha-D-Glucose 6-phosphate <=> beta-D-Fructose 6-phosphate (R02740, EC 5.3.1.9). Catalysed by glucose-6-phosphate isomerase: Cyan7425_0747.
  alpha-D-Glucose 6-phosphate <=> D-Fructose 6-phosphate (R13199, EC 5.3.1.9). Catalysed by glucose-6-phosphate isomerase: Cyan7425_0747.
  D-Glucose 1-phosphate <=> D-Glucose 6-phosphate (R08639, EC 5.4.2.2). Catalysed by phosphoglucomutase: Cyan7425_0424.
  D-Glucose 6-phosphate <=> D-Glucose. ATP + D-Glucose <=> ADP + D-Glucose 6-phosphate (R00299, EC 2.7.1.2). Catalysed by glucokinase: Cyan7425_0624; glucokinase: Cyan7425_2550.
  D-Gluconic acid <=> 6-Phospho-D-gluconate. ATP + D-Gluconic acid <=> ADP + 6-Phospho-D-gluconate (R01737, EC 2.7.1.12). Catalysed by gluconokinase: Cyan7425_0770.
  D-Glucose 6-phosphate <=> D-Fructose 6-phosphate (R00771, EC 5.3.1.9). Catalysed by glucose-6-phosphate isomerase: Cyan7425_0747.
  1D-myo-Inositol 3-phosphate <=> myo-Inositol. 1D-myo-Inositol 3-phosphate + H2O <=> myo-Inositol + Orthophosphate (R01187, EC 3.1.3.25). Catalysed by myo-inositol-1(or 4)-monophosphatase: Cyan7425_1897, Cyan7425_3902.
  Starch <=> D-Glucose 1-phosphate. Starch + Orthophosphate <=> Amylose + D-Glucose 1-phosphate (R02111, EC 2.4.1.1). Catalysed by glycogen phosphorylase: Cyan7425_1244, Cyan7425_1833, Cyan7425_2051, Cyan7425_3952; 4-alpha-glucanotransferase: Cyan7425_1055.
  Starch <=> Maltose + Dextrin. Starch <=> Dextrin + Maltose (R02112, EC 3.2.1.133). Catalysed by cyclomaltodextrinase / maltogenic alpha-amylase / neopullulanase: Cyan7425_0534.
  Maltodextrin <=> Maltose. Maltodextrin + H2O <=> Maltose (R11262, EC 3.2.1.133). Catalysed by cyclomaltodextrinase / maltogenic alpha-amylase / neopullulanase: Cyan7425_0534.
  L-Homoserine <=> O-Succinyl-L-homoserine. Succinyl-CoA + L-Homoserine <=> CoA + O-Succinyl-L-homoserine (R01777, EC 2.3.1.46). Catalysed by homoserine O-acetyltransferase/O-succinyltransferase: Cyan7425_0283, Cyan7425_2859.
  O-Succinyl-L-homoserine <=> Succinate + L-Cystathionine. O-Succinyl-L-homoserine + L-Cysteine <=> L-Cystathionine + Succinate (R03260, EC 2.5.1.48). Catalysed by cystathionine gamma-synthase: Cyan7425_1266.
  Succinate <=> Fumarate. Quinone + Succinate <=> Hydroquinone + Fumarate (R02164, EC 1.3.5.1). Catalysed by succinate dehydrogenase flavoprotein subunit: Cyan7425_1569; succinate dehydrogenase iron-sulfur subunit: Cyan7425_1283; succinate dehydrogenase cytochrome b subunit: Cyan7425_2526.
  L-Threonine <=> 2-Oxobutanoate. L-Threonine <=> 2-Oxobutanoate + Ammonia (R00996, EC 4.3.1.19). Catalysed by threonine dehydratase: Cyan7425_3269.
  (2'S)-Deoxymyxol 2'-alpha-L-fucoside <=> (3R,2'S)-Myxol 2'-alpha-L-fucoside (R07556, EC 1.14.13.-). Catalysed by beta-carotene hydroxylase: Cyan7425_1008.
  (3R,2'S)-Myxol 2'-alpha-L-fucoside <=> (3S,2'S)-4-Ketomyxol 2'-alpha-L-fucoside. (3R,2'S)-Myxol 2'-alpha-L-fucoside + 2 Reduced acceptor + 2 Oxygen <=> (3S,2'S)-4-Ketomyxol 2'-alpha-L-fucoside + 2 Acceptor + 3 H2O (R07557, EC 1.14.99.64). Catalysed by beta-carotene/zeaxanthin 4-ketolase: Cyan7425_5230.
  Geranyl diphosphate <=> all-trans-Nonaprenyl diphosphate. Geranyl diphosphate + 7 Isopentenyl diphosphate <=> all-trans-Nonaprenyl diphosphate + 7 Diphosphate (R09250, EC 2.5.1.84). Catalysed by all-trans-nonaprenyl-diphosphate synthase: Cyan7425_4840.
  beta-Carotene <=> Echinenone (R12179). Catalysed by beta-carotene ketolase (CrtO type): Cyan7425_0416, Cyan7425_1736.
  Links Echinenone and 3'-Hydroxyechinenone. Echinenone + 2 Reduced ferredoxin + H+ + Oxygen <=> 3'-Hydroxyechinenone + 2 Oxidized ferredoxin + H2O (R07561, EC 1.14.13.-). Catalysed by beta-carotene hydroxylase: Cyan7425_1008.
  Links 3'-Hydroxyechinenone and Phoenicoxanthin. 3'-Hydroxyechinenone + 2 Reduced acceptor + 2 Oxygen <=> Phoenicoxanthin + 2 Acceptor + 3 H2O (R07566, EC 1.14.99.64). Catalysed by beta-carotene/zeaxanthin 4-ketolase: Cyan7425_5230.
  Adonixanthin <=> Astaxanthin. Adonixanthin + 2 Reduced acceptor + 2 Oxygen <=> Astaxanthin + 2 Acceptor + 3 H2O (R07573, EC 1.14.99.64). Catalysed by beta-carotene/zeaxanthin 4-ketolase: Cyan7425_5230.
  3-Hydroxyechinenone <=> Phoenicoxanthin. 3-Hydroxyechinenone + 2 Reduced acceptor + 2 Oxygen <=> Phoenicoxanthin + 2 Acceptor + 3 H2O (R07567, EC 1.14.99.63). Catalysed by beta-carotene/zeaxanthin 4-ketolase: Cyan7425_5230.
  Echinenone <=> Canthaxanthin (R12180). Catalysed by beta-carotene ketolase (CrtO type): Cyan7425_0416, Cyan7425_1736.
  Zeaxanthin <=> Adonixanthin. Zeaxanthin + 2 Reduced acceptor + 2 Oxygen <=> Adonixanthin + 2 Acceptor + 3 H2O (R07571, EC 1.14.99.64). Catalysed by beta-carotene/zeaxanthin 4-ketolase: Cyan7425_5230.
  Zeaxanthin <=> Zeaxanthin diglucoside. Zeaxanthin + 2 UDP-glucose <=> Zeaxanthin diglucoside + 2 UDP (R07574, EC 2.4.1.276). Catalysed by zeaxanthin glucosyltransferase: Cyan7425_4929.
  Links beta-Cryptoxanthin and 3'-Hydroxyechinenone. beta-Cryptoxanthin + 2 Reduced acceptor + 2 Oxygen <=> 3'-Hydroxyechinenone + 2 Acceptor + 3 H2O (R07564, EC 1.14.99.63). Catalysed by beta-carotene/zeaxanthin 4-ketolase: Cyan7425_5230.
  beta-Cryptoxanthin <=> 3-Hydroxyechinenone. beta-Cryptoxanthin + 2 Reduced acceptor + 2 Oxygen <=> 3-Hydroxyechinenone + 2 Acceptor + 3 H2O (R07565, EC 1.14.99.64). Catalysed by beta-carotene/zeaxanthin 4-ketolase: Cyan7425_5230.
  Penicillin <=> Penicilloic acid. Penicillin + H2O <=> Penicilloic acid (R06363, EC 3.5.2.6). Catalysed by beta-lactamase class A: Cyan7425_1147, Cyan7425_4774.
  Fe-coproporphyrin III <=> Coproporphyrin III. Fe-coproporphyrin III + 2 H+ <=> Coproporphyrin III + Fe2+ (R11329, EC 4.99.1.9). Catalysed by protoporphyrin/coproporphyrin ferrochelatase: Cyan7425_4517, Cyan7425_4619.
  Aminofructose 6-phosphate <=> Iminoerythrose 4-phosphate. Aminofructose 6-phosphate + D-Ribose 5-phosphate <=> Iminoerythrose 4-phosphate + Sedoheptulose 7-phosphate (R06590, EC 2.2.1.1). Catalysed by transketolase: Cyan7425_4511.
  Cadaverine <=> 5-Aminopentanal. Cadaverine + H2O + Oxygen <=> 5-Aminopentanal + Ammonia + Hydrogen peroxide (R06740, EC 1.4.3.21). Catalysed by primary-amine oxidase: Cyan7425_1871.
  AMP <=> ADP. ATP + AMP <=> 2 ADP (R00127, EC 2.7.4.3). Catalysed by adenylate kinase: Cyan7425_1311.
  IMP <=> 1-(5'-Phosphoribosyl)-5-formamido-4-imidazolecarboxamide. IMP + H2O <=> 1-(5'-Phosphoribosyl)-5-formamido-4-imidazolecarboxamide (R01127, EC 3.5.4.10). Catalysed by phosphoribosylaminoimidazolecarboxamide formyltransferase / IMP cyclohydrolase: Cyan7425_1454.
  IMP <=> Xanthosine 5'-phosphate. IMP + NAD+ + H2O <=> Xanthosine 5'-phosphate + NADH + H+ (R01130, EC 1.1.1.205). Catalysed by IMP dehydrogenase: Cyan7425_4230.
  Xanthosine 5'-phosphate <=> Xanthosine. Xanthosine 5'-phosphate + H2O <=> Xanthosine + Orthophosphate (R02719, EC 3.1.3.5). Catalysed by 5'-nucleotidase: Cyan7425_5142; 5'/3'-nucleotidase: Cyan7425_0876, Cyan7425_3723; 5'-nucleotidase / UDP-sugar diphosphatase: Cyan7425_1464.
  Xanthosine <=> Xanthine. Xanthosine + Orthophosphate <=> Xanthine + alpha-D-Ribose 1-phosphate (R02297, EC 2.4.2.1). Catalysed by purine-nucleoside phosphorylase: Cyan7425_0777.
  L-Asparagine <=> L-Aspartate. L-Asparagine + H2O <=> L-Aspartate + Ammonia (R00485, EC 3.5.1.1). Catalysed by L-asparaginase: Cyan7425_4556; L-asparaginase / beta-aspartyl-peptidase: Cyan7425_0896, Cyan7425_4448.
  Sulfate <=> Adenylyl sulfate. ATP + Sulfate <=> Diphosphate + Adenylyl sulfate (R00529, EC 2.7.7.4). Catalysed by sulfate adenylyltransferase: Cyan7425_0254.
  L-Asparagine <=> L-Aspartate. ATP + L-Aspartate + L-Glutamine + H2O <=> AMP + Diphosphate + L-Asparagine + L-Glutamate (R00578, EC 6.3.5.4). Catalysed by asparagine synthase (glutamine-hydrolysing): Cyan7425_1026, Cyan7425_2952, Cyan7425_3874, Cyan7425_4960.
  Ethanol <=> Acetaldehyde. Ethanol + NAD+ <=> Acetaldehyde + NADH + H+ (R00754, EC 1.1.1.1). Catalysed by S-(hydroxymethyl)glutathione dehydrogenase / alcohol dehydrogenase: Cyan7425_4034; acetaldehyde dehydrogenase / alcohol dehydrogenase: Cyan7425_4050; alcohol dehydrogenase, propanol-preferring: Cyan7425_3850.
  5-Phosphoribosylamine <=> 5-Phospho-alpha-D-ribose 1-diphosphate. 5-Phosphoribosylamine + Diphosphate + L-Glutamate <=> L-Glutamine + 5-Phospho-alpha-D-ribose 1-diphosphate + H2O (R01072, EC 2.4.2.14). Catalysed by amidophosphoribosyltransferase: Cyan7425_3588.
  L-Leucine <=> 4-Methyl-2-oxopentanoate. L-Leucine + 2-Oxoglutarate <=> 4-Methyl-2-oxopentanoate + L-Glutamate (R01090, EC 2.6.1.42). Catalysed by branched-chain amino acid aminotransferase: Cyan7425_2033, Cyan7425_2488.
  beta-D-Glucose <=> beta-D-Glucose 6-phosphate. ATP + beta-D-Glucose <=> ADP + beta-D-Glucose 6-phosphate (R01600, EC 2.7.1.2). Catalysed by glucokinase: Cyan7425_0624; glucokinase: Cyan7425_2550.
  alpha-D-Glucose <=> alpha-D-Glucose 6-phosphate. ATP + alpha-D-Glucose <=> ADP + alpha-D-Glucose 6-phosphate (R01786, EC 2.7.1.2). Catalysed by glucokinase: Cyan7425_0624; glucokinase: Cyan7425_2550.
  N-Acetylornithine <=> N-Acetyl-L-glutamate 5-semialdehyde. N-Acetylornithine + 2-Oxoglutarate <=> N-Acetyl-L-glutamate 5-semialdehyde + L-Glutamate (R02283, EC 2.6.1.11). Catalysed by acetylornithine/N-succinyldiaminopimelate aminotransferase: Cyan7425_0637.
  Prunasin <=> Mandelonitrile. Prunasin + H2O <=> Mandelonitrile + D-Glucose (R02558, EC 3.2.1.21). Catalysed by beta-glucosidase: Cyan7425_0839; beta-glucosidase: Cyan7425_3061.
  Prunasin <=> Amygdalin. Prunasin + D-Glucose <=> Amygdalin + H2O (R02985, EC 3.2.1.21). Catalysed by beta-glucosidase: Cyan7425_0839; beta-glucosidase: Cyan7425_3061.
  5-Phosphoribosylamine <=> 5'-Phosphoribosylglycinamide. ATP + 5-Phosphoribosylamine + Glycine <=> ADP + Orthophosphate + 5'-Phosphoribosylglycinamide (R04144, EC 6.3.4.13). Catalysed by phosphoribosylamine---glycine ligase: Cyan7425_1775.
  5'-Phosphoribosylglycinamide <=> 5'-Phosphoribosyl-N-formylglycinamide. 10-Formyltetrahydrofolate + 5'-Phosphoribosylglycinamide <=> Tetrahydrofolate + 5'-Phosphoribosyl-N-formylglycinamide (R04325, EC 2.1.2.2). Catalysed by phosphoribosylglycinamide formyltransferase 1: Cyan7425_4900.
  5'-Phosphoribosyl-N-formylglycinamide <=> 2-(Formamido)-N1-(5'-phosphoribosyl)acetamidine. ATP + 5'-Phosphoribosyl-N-formylglycinamide + L-Glutamine + H2O <=> ADP + Orthophosphate + 2-(Formamido)-N1-(5'-phosphoribosyl)acetamidine + L-Glutamate (R04463, EC 6.3.5.3). Catalysed by phosphoribosylformylglycinamidine synthase subunit PurS: Cyan7425_1556; phosphoribosylformylglycinamidine synthase subunit PurQ / glutaminase: Cyan7425_3198; phosphoribosylformylglycinamidine synthase subunit PurL: Cyan7425_3587.
  2-(Formamido)-N1-(5'-phosphoribosyl)acetamidine <=> Aminoimidazole ribotide. ATP + 2-(Formamido)-N1-(5'-phosphoribosyl)acetamidine <=> ADP + Orthophosphate + Aminoimidazole ribotide (R04208, EC 6.3.3.1). Catalysed by phosphoribosylformylglycinamidine cyclo-ligase: Cyan7425_3341.
  Aminoimidazole ribotide <=> 5-Carboxyamino-1-(5-phospho-D-ribosyl)imidazole. ATP + Aminoimidazole ribotide + HCO3- <=> ADP + Orthophosphate + 5-Carboxyamino-1-(5-phospho-D-ribosyl)imidazole (R07404, EC 6.3.4.18). Catalysed by 5-(carboxyamino)imidazole ribonucleotide synthase: Cyan7425_5169.
  5-Carboxyamino-1-(5-phospho-D-ribosyl)imidazole <=> 1-(5-Phospho-D-ribosyl)-5-amino-4-imidazolecarboxylate (R07405, EC 5.4.99.18). Catalysed by 5-(carboxyamino)imidazole ribonucleotide mutase: Cyan7425_4292.
  1-(5-Phospho-D-ribosyl)-5-amino-4-imidazolecarboxylate <=> 1-(5'-Phosphoribosyl)-5-amino-4-(N-succinocarboxamide)-imidazole. ATP + 1-(5-Phospho-D-ribosyl)-5-amino-4-imidazolecarboxylate + L-Aspartate <=> ADP + Orthophosphate + 1-(5'-Phosphoribosyl)-5-amino-4-(N-succinocarboxamide)-imidazole (R04591, EC 6.3.2.6). Catalysed by phosphoribosylaminoimidazole-succinocarboxamide synthase: Cyan7425_4496.
  1-(5'-Phosphoribosyl)-5-amino-4-(N-succinocarboxamide)-imidazole <=> 1-(5'-Phosphoribosyl)-5-amino-4-imidazolecarboxamide. 1-(5'-Phosphoribosyl)-5-amino-4-(N-succinocarboxamide)-imidazole <=> Fumarate + 1-(5'-Phosphoribosyl)-5-amino-4-imidazolecarboxamide (R04559, EC 4.3.2.2). Catalysed by adenylosuccinate lyase: Cyan7425_4233.
  1-(5'-Phosphoribosyl)-5-amino-4-imidazolecarboxamide <=> 1-(5'-Phosphoribosyl)-5-formamido-4-imidazolecarboxamide. 10-Formyltetrahydrofolate + 1-(5'-Phosphoribosyl)-5-amino-4-imidazolecarboxamide <=> Tetrahydrofolate + 1-(5'-Phosphoribosyl)-5-formamido-4-imidazolecarboxamide (R04560, EC 2.1.2.3). Catalysed by phosphoribosylaminoimidazolecarboxamide formyltransferase / IMP cyclohydrolase: Cyan7425_1454.
  5'-Phosphoribosylglycinamide <=> 5'-Phosphoribosyl-N-formylglycinamide. Formate + ATP + 5'-Phosphoribosylglycinamide <=> ADP + Orthophosphate + 5'-Phosphoribosyl-N-formylglycinamide (R06974, EC 6.3.1.21). Catalysed by phosphoribosylglycinamide formyltransferase 2: Cyan7425_0081.
  2-Octaprenyl-3-methyl-5-hydroxy-6-methoxy-1,4-benzoquinone <=> Ubiquinone-8. 2-Octaprenyl-3-methyl-5-hydroxy-6-methoxy-1,4-benzoquinone + S-Adenosyl-L-methionine <=> Ubiquinone-8 + S-Adenosyl-L-homocysteine (R05614, EC 2.1.1.64). Catalysed by 2-polyprenyl-6-hydroxyphenyl methylase / 3-demethylubiquinone-9 3-methyltransferase: Cyan7425_3237.
  Chlorophyllide <=> Protochlorophyllide. Chlorophyllide + NADP+ <=> Protochlorophyllide + NADPH + H+ (R03845, EC 1.3.1.33). Catalysed by protochlorophyllide reductase: Cyan7425_1998.
  Chlorophyllide <=> Protochlorophyllide. Chlorophyllide + Oxidized ferredoxin + 2 ADP + 2 Orthophosphate <=> Protochlorophyllide + Reduced ferredoxin + 2 ATP + 2 H2O (R06282, EC 1.3.7.7). Catalysed by light-independent protochlorophyllide reductase subunit L: Cyan7425_3939; light-independent protochlorophyllide reductase subunit N: Cyan7425_3941; light-independent protochlorophyllide reductase subunit B: Cyan7425_3666.
  Chlorophyllide <=> Chlorophyll a. Chlorophyllide + Phytyl diphosphate <=> Chlorophyll a + Diphosphate (R06284, EC 2.5.1.62). Catalysed by chlorophyll/bacteriochlorophyll a synthase: Cyan7425_3844.
  Chlorophyllide b <=> Chlorophyll b. Chlorophyllide b + Phytyl diphosphate <=> Chlorophyll b + Diphosphate (R09067, EC 2.5.1.62). Catalysed by chlorophyll/bacteriochlorophyll a synthase: Cyan7425_3844.
  Bacteriochlorophyllide a <=> Geranylgeranyl bacteriochlorophyllide a. Geranylgeranyl diphosphate + Bacteriochlorophyllide a <=> Geranylgeranyl bacteriochlorophyllide a + Diphosphate (R11514, EC 2.5.1.133). Catalysed by chlorophyll/bacteriochlorophyll a synthase: Cyan7425_3844.
  Divinyl chlorophyllide a <=> Divinylprotochlorophyllide. Divinyl chlorophyllide a + NADP+ <=> Divinylprotochlorophyllide + NADPH + H+ (R06286, EC 1.3.1.33). Catalysed by protochlorophyllide reductase: Cyan7425_1998.
  Diplopterol <=> Squalene. Squalene + H2O <=> Diplopterol (R07323, EC 4.2.1.129). Catalysed by squalene-hopene/tetraprenyl-beta-curcumene cyclase: Cyan7425_3575.
  dTDP-6-deoxy-beta-L-talose <=> dTDP-L-rhamnose (R10279, EC 5.1.3.25). Catalysed by dTDP-L-rhamnose 4-epimerase: Cyan7425_2170.
  Bacteriochlorophyll a <=> Geranylgeranyl bacteriochlorophyllide a. Bacteriochlorophyll a + 3 NADP+ <=> Geranylgeranyl bacteriochlorophyllide a + 3 NADPH + 3 H+ (R11226, EC 1.3.1.111). Catalysed by geranylgeranyl diphosphate/geranylgeranyl-bacteriochlorophyllide a reductase: Cyan7425_1664.
  UDP-glucose <=> D-Glucose 1-phosphate. UTP + D-Glucose 1-phosphate <=> Diphosphate + UDP-glucose (R00289, EC 2.7.7.9). Catalysed by UTP---glucose-1-phosphate uridylyltransferase: Cyan7425_3932.
  UDP-glucose <=> Amylose. UDP-glucose + Amylose <=> UDP + Amylose (R00292, EC 2.4.1.11). Catalysed by glycogen synthase: Cyan7425_1955, Cyan7425_4956.
  D-Fructose <=> D-Fructose 6-phosphate. ATP + D-Fructose <=> ADP + D-Fructose 6-phosphate (R00760, EC 2.7.1.4). Catalysed by fructokinase: Cyan7425_1030.
  Sucrose 6'-phosphate <=> Sucrose. Sucrose 6'-phosphate + H2O <=> Sucrose + Orthophosphate (R00805, EC 3.1.3.24). Catalysed by sucrose-6-phosphatase: Cyan7425_4592.
  Sucrose <=> UDP-glucose. UDP-glucose + D-Fructose <=> UDP + Sucrose (R00806, EC 2.4.1.13). Catalysed by sucrose synthase: Cyan7425_1752, Cyan7425_3916.
  Links UDP-glucose and UDP-6-sulfoquinovose. UDP-glucose + Sulfite <=> UDP-6-sulfoquinovose + H2O (R05775, EC 3.13.1.1). Catalysed by UDP-sulfoquinovose synthase: Cyan7425_0273, Cyan7425_3915.
  Prephytoene diphosphate <=> all-trans-Phytoene + Diphosphate (R07270, EC 2.5.1.32). Catalysed by 15-cis-phytoene synthase: Cyan7425_4189.
  Enzyme N6-(dihydrolipoyl)lysine + NAD+ <=> Enzyme N6-(lipoyl)lysine + NADH + H+ (R07618, EC 1.8.1.4). Catalysed by dihydrolipoyl dehydrogenase: Cyan7425_5041.

## Other genes on the map
  Cyan7425_2501: fatty acid/phospholipid synthesis protein PlsX [K03621; EC 2.3.1.274]
  Cyan7425_4379: N-carbamoylputrescine amidase [K12251; EC 3.5.1.53]

## Modules complete in this genome
  Valine/isoleucine biosynthesis, pyruvate => valine / 2-oxobutanoate => isoleucine (M00019)
  Cysteine biosynthesis, serine => cysteine (M00021)
  Tryptophan biosynthesis, chorismate => tryptophan (M00023)
  C10-C20 isoprenoid biosynthesis, bacteria (M00364)
  Heme biosynthesis, plants and bacteria, glutamate => heme (M00121)
  C5 isoprenoid biosynthesis, non-mevalonate pathway (M00096)
  Lycopene biosynthesis, geranylgeranyl-PP => lycopene (M00097)
  Leucine biosynthesis, 2-oxoisovalerate => 2-oxoisocaproate (M00432)
  dTDP-L-Rha biosynthesis, Glc-1P => dTDP-L-Rha (M00793)
  Ornithine-ammonia cycle (M00978)
  Zeaxanthin biosynthesis, lycopene => beta-carotene => zeaxanthin (M01045)

## Related pathways
  Glycolysis / Gluconeogenesis; Citrate cycle (TCA cycle); Pentose phosphate pathway; Ascorbate and aldarate metabolism; Steroid biosynthesis; Ubiquinone and other terpenoid-quinone biosynthesis; Arginine biosynthesis; Purine metabolism; Alanine, aspartate and glutamate metabolism; Glycine, serine and threonine metabolism; Monobactam biosynthesis; Cysteine and methionine metabolism; Valine, leucine and isoleucine degradation; Valine, leucine and isoleucine biosynthesis; Lysine biosynthesis; Penicillin and cephalosporin biosynthesis; Carbapenem biosynthesis; Histidine metabolism; Tryptophan metabolism; Phenylalanine, tyrosine and tryptophan biosynthesis; Novobiocin biosynthesis; Cyanoamino acid metabolism; Starch and sucrose metabolism; Streptomycin biosynthesis; Polyketide sugar unit biosynthesis; Acarbose and validamycin biosynthesis; Glycerophospholipid metabolism; alpha-Linolenic acid metabolism; Glyoxylate and dicarboxylate metabolism; Butanoate metabolism; Riboflavin metabolism; Pantothenate and CoA biosynthesis; Porphyrin metabolism; Terpenoid backbone biosynthesis; Carotenoid biosynthesis; Sesquiterpenoid and triterpenoid biosynthesis; Biosynthesis of various plant secondary metabolites
